Sulfur metabolism in Prevotella corporis DSM 18810 = JCM 8529
Subsystem of Prevotella_corporis_DSM_18810 (opencobra/cobratoolbox), a genome-scale metabolic model of Prevotella corporis DSM 18810 = JCM 8529. It holds 3 reactions and 3 genes.

1. Thiosulfate thiol sulfurtransferase (TSULST)
   2 Reduced glutathione + thiosulfate(2-) ⇌ Oxidized glutathione + Hydrogen sulfide + Sulfite  (cytosol)
   Genes: g.207237.CDS.1557

2. AMP,sulfite:thioredoxin-disulfide oxidoreductase(adenosine-5-phosphosulfate-forming) (PAAMOR)
   H2O + Phosphoadenosine phosphosulfate + Reduced thioredoxin → AMP + 2 H+ + phosphate + Sulfite + Oxidized thioredoxin  (cytosol)
   Genes: unknown gene and g.207237.CDS.1387

3. Thioredoxin reductase (EC 1.8.1.9) (TRDRr)
   H+ + NADPH + Oxidized thioredoxin ⇌ NADP+ + Reduced thioredoxin  (cytosol)
   Genes: g.207237.CDS.611